One subsystem of Recon3D_copy (cdanielmachado/fluxbound), a genome-scale metabolic model of Homo sapiens: 9 reactions and 100 genes (part 87 of 92).
The model file names no subsystems; reactions are grouped by the subsystem or pathway that their identifiers have in BiGG, VMH, KEGG or MetaCyc, so a group may be only a fragment of its pathway.

(continued) and DMAC2L and NSF and ATP5F1A and ATP5F1B and ATP5F1C and ATP5F1D and ATP5F1E and ATP5PB and ATP5MC3 and ATP5ME and ATP5PF and ATP5PO and ATP5MF) or (ATP5PD and ATP5MG and ATP5MGL and DMAC2L and NSF and ATP5F1A and ATP5F1B and ATP5F1C and ATP5F1D and ATP5F1E and ATP5PB and ATP5MC3 and ATP5ME and ATP5PF and ATP5PO and ATP5MF) or (ATP5PD and ATP5MG and ATP5MGL and DMAC2L and NSF and ATP5F1A and ATP5F1B and ATP5F1C and ATP5F1D and ATP5F1E and ATP5PB and ATP5MC3 and ATP5ME and ATP5PF and ATP5PO and ATP5MF) or (ATP5PD and ATP5MG and ATP5MGL and DMAC2L and NSF and ATP5F1A and ATP5F1B and ATP5F1C and ATP5F1D and ATP5F1E and ATP5PB and ATP5MC3 and ATP5ME and ATP5PF and ATP5PO and ATP5MF) or (ATP5PD and ATP5MG and ATP5MGL and DMAC2L and NSF and ATP5F1A and ATP5F1B and ATP5F1C and ATP5F1D and ATP5F1E and ATP5PB and ATP5MC3 and ATP5ME and ATP5PF and ATP5PO and ATP5MF) or (ATP5PD and ATP5MG and ATP5MGL and DMAC2L and NSF and ATP5F1A and ATP5F1B and ATP5F1C and ATP5F1D and ATP5F1E and ATP5PB and ATP5MC3 and ATP5ME and ATP5PF and ATP5PO and ATP5MF) or (ATP5PD and ATP5MG and ATP5MGL and DMAC2L and NSF and ATP5F1A and ATP5F1B and ATP5F1C and ATP5F1D and ATP5F1E and ATP5PB and ATP5MC3 and ATP5ME and ATP5PF and ATP5PO and ATP5MF) or (ATP5PD and ATP5MG and ATP5MGL and DMAC2L and NSF and ATP5F1A and ATP5F1B and ATP5F1C and ATP5F1D and ATP5F1E and ATP5PB and ATP5MC3 and ATP5ME and ATP5PF and ATP5PO and ATP5MF) or (ATP5PD and ATP5MG and ATP5MGL and DMAC2L and NSF and ATP5F1A and ATP5F1B and ATP5F1C and ATP5F1D and ATP5F1E and ATP5PB and ATP5MC3 and ATP5ME and ATP5PF and ATP5PO and ATP5MF) or (ATP5PD and ATP5MG and ATP5MGL and DMAC2L and NSF and ATP5F1A and ATP5F1B and ATP5F1C and ATP5F1D and ATP5F1E and ATP5PB and ATP5MC3 and ATP5ME and ATP5PF and ATP5PO and ATP5MF) or (ATP5PD and ATP5MG and ATP5MGL and DMAC2L and NSF and ATP5F1A and ATP5F1B and ATP5F1C and ATP5F1D and ATP5F1E and ATP5PB and ATP5MC3 and ATP5ME and ATP5PF and ATP5PO and ATP5MF) or (ATP5PD and ATP5MG and ATP5MGL and DMAC2L and NSF and ATP5F1A and ATP5F1B and ATP5F1C and ATP5F1D and ATP5F1E and ATP5PB and ATP5MC3 and ATP5ME and ATP5PF and ATP5PO and ATP5MF) or (ATP5PD and ATP5MG and ATP5MGL and DMAC2L and NSF and ATP5F1A and ATP5F1B and ATP5F1C and ATP5F1D and ATP5F1E and ATP5PB and ATP5MC3 and ATP5ME and ATP5PF and ATP5PO and ATP5MF) or (ATP5PD and ATP5MG and ATP5MGL and DMAC2L and NSF and ATP5F1A and ATP5F1B and ATP5F1C and ATP5F1D and ATP5F1E and ATP5PB and ATP5MC3 and ATP5ME and ATP5PF and ATP5PO and ATP5MF) or (ATP5PD and ATP5MG and ATP5MGL and DMAC2L and NSF and ATP5F1A and ATP5F1B and ATP5F1C and ATP5F1D and ATP5F1E and ATP5PB and ATP5MC3 and ATP5ME and ATP5PF and ATP5PO and ATP5MF) or (ATP5PD and ATP5MG and ATP5MGL and DMAC2L and NSF and ATP5F1A and ATP5F1B and ATP5F1C and ATP5F1D and ATP5F1E and ATP5PB and ATP5MC3 and ATP5ME and ATP5PF and ATP5PO and ATP5MF) or (ATP5PD and ATP5MG and ATP5MGL and DMAC2L and NSF and ATP5F1A and ATP5F1B and ATP5F1C and ATP5F1D and ATP5F1E and ATP5PB and ATP5MC3 and ATP5ME and ATP5PF and ATP5PO and ATP5MF) or (ATP5PD and ATP5MG and ATP5MGL and DMAC2L and NSF and ATP5F1A and ATP5F1B and ATP5F1C and ATP5F1D and ATP5F1E and ATP5PB and ATP5MC3 and ATP5ME and ATP5PF and ATP5PO and ATP5MF) or (ATP5PD and ATP5MG and ATP5MGL and DMAC2L and NSF and ATP5F1A and ATP5F1B and ATP5F1C and ATP5F1D and ATP5F1E and ATP5PB and ATP5MC3 and ATP5ME and ATP5PF and ATP5PO and ATP5MF) or (ATP5PD and ATP5MG and ATP5MGL and DMAC2L and NSF and ATP5F1A and ATP5F1B and ATP5F1C and ATP5F1D and ATP5F1E and ATP5PB and ATP5MC3 and ATP5ME and ATP5PF and ATP5PO and ATP5MF) or (ATP5PD and ATP5MG and ATP5MGL and DMAC2L and NSF and ATP5F1A and ATP5F1B and ATP5F1C and ATP5F1D and ATP5F1E and ATP5PB and ATP5MC3 and ATP5ME and ATP5PF and ATP5PO and ATP5MF) or (ATP5PD and ATP5MG and ATP5MGL and DMAC2L and NSF and ATP5F1A and ATP5F1B and ATP5F1C and ATP5F1D and ATP5F1E and ATP5PB and ATP5MC3 and ATP5ME and ATP5PF and ATP5PO and ATP5MF) or (ATP5PD and ATP5MG and ATP5MGL and DMAC2L and NSF and ATP5F1A and ATP5F1B and ATP5F1C and ATP5F1D and ATP5F1E and ATP5PB and ATP5MC3 and ATP5ME and ATP5PF and ATP5PO and ATP5MF) or (ATP5PD and ATP5MG and ATP5MGL and DMAC2L and NSF and ATP5F1A and ATP5F1B and ATP5F1C and ATP5F1D and ATP5F1E and ATP5PB and ATP5MC3 and ATP5ME and ATP5PF and ATP5PO and ATP5MF) or (ATP5PD and ATP5MG and ATP5MGL and DMAC2L and NSF and ATP5F1A and ATP5F1B and ATP5F1C and ATP5F1D and ATP5F1E and ATP5PB and ATP5MC3 and ATP5ME and ATP5PF and ATP5PO and ATP5MF) or (ATP5PD and ATP5MG and ATP5MGL and DMAC2L and NSF and ATP5F1A and ATP5F1B and ATP5F1C and ATP5F1D and ATP5F1E and ATP5PB and ATP5MC3 and ATP5ME and ATP5PF and ATP5PO and ATP5MF) or (ATP5PD and ATP5MG and ATP5MGL and DMAC2L and NSF and ATP5F1A and ATP5F1B and ATP5F1C and ATP5F1D and ATP5F1E and ATP5PB and ATP5MC3 and ATP5ME and ATP5PF and ATP5PO and ATP5MF) or (ATP5PD and ATP5MG and ATP5MGL and DMAC2L and NSF and ATP5F1A and ATP5F1B and ATP5F1C and ATP5F1D and ATP5F1E and ATP5PB and ATP5MC3 and ATP5ME and ATP5PF and ATP5PO and ATP5MF) or (ATP5PD and ATP5MG and ATP5MGL and DMAC2L and NSF and ATP5F1A and ATP5F1B and ATP5F1C and ATP5F1D and ATP5F1E and ATP5PB and ATP5MC3 and ATP5ME and ATP5PF and ATP5PO and ATP5MF) or (ATP5PD and ATP5MG and ATP5MGL and DMAC2L and NSF and ATP5F1A and ATP5F1B and ATP5F1C and ATP5F1D and ATP5F1E and ATP5PB and ATP5MC3 and ATP5ME and ATP5PF and ATP5PO and ATP5MF) or (ATP5PD and ATP5MG and ATP5MGL and DMAC2L and NSF and ATP5F1A and ATP5F1B and ATP5F1C and ATP5F1D and ATP5F1E and ATP5PB and ATP5MC3 and ATP5ME and ATP5PF and ATP5PO and ATP5MF) or (ATP5PD and ATP5MG and ATP5MGL and DMAC2L and NSF and ATP5F1A and ATP5F1B and ATP5F1C and ATP5F1D and ATP5F1E and ATP5PB and ATP5MC3 and ATP5ME and ATP5PF and ATP5PO and ATP5MF) or (ATP5PD and ATP5MG and ATP5MGL and DMAC2L and NSF and ATP5F1A and ATP5F1B and ATP5F1C and ATP5F1D and ATP5F1E and ATP5PB and ATP5MC3 and ATP5ME and ATP5PF and ATP5PO and ATP5MF) or (ATP5PD and ATP5MG and ATP5MGL and DMAC2L and NSF and ATP5F1A and ATP5F1B and ATP5F1C and ATP5F1D and ATP5F1E and ATP5PB and ATP5MC3 and ATP5ME and ATP5PF and ATP5PO and ATP5MF) or (ATP5PD and ATP5MG and ATP5MGL and DMAC2L and NSF and ATP5F1A and ATP5F1B and ATP5F1C and ATP5F1D and ATP5F1E and ATP5PB and ATP5MC1 and ATP5ME and ATP5PF and ATP5PO and ATP5MF) or (ATP5PD and ATP5MG and ATP5MGL and DMAC2L and NSF and ATP5F1A and ATP5F1B and ATP5F1C and ATP5F1D and ATP5F1E and ATP5PB and ATP5MC1 and ATP5ME and ATP5PF and ATP5PO and ATP5MF) or (ATP5PD and ATP5MG and ATP5MGL and DMAC2L and NSF and ATP5F1A and ATP5F1B and ATP5F1C and ATP5F1D and ATP5F1E and ATP5PB and ATP5MC1 and ATP5ME and ATP5PF and ATP5PO and ATP5MF) or (ATP5PD and ATP5MG and ATP5MGL and DMAC2L and NSF and ATP5F1A and ATP5F1B and ATP5F1C and ATP5F1D and ATP5F1E and ATP5PB and ATP5MC1 and ATP5ME and ATP5PF and ATP5PO and ATP5MF) or (ATP5PD and ATP5MG and ATP5MGL and DMAC2L and NSF and ATP5F1A and ATP5F1B and ATP5F1C and ATP5F1D and ATP5F1E and ATP5PB and ATP5MC1 and ATP5ME and ATP5PF and ATP5PO and ATP5MF) or (ATP5PD and ATP5MG and ATP5MGL and DMAC2L and NSF and ATP5F1A and ATP5F1B and ATP5F1C and ATP5F1D and ATP5F1E and ATP5PB and ATP5MC1 and ATP5ME and ATP5PF and ATP5PO and ATP5MF) or (ATP5PD and ATP5MG and ATP5MGL and DMAC2L and NSF and ATP5F1A and ATP5F1B and ATP5F1C and ATP5F1D and ATP5F1E and ATP5PB and ATP5MC1 and ATP5ME and ATP5PF and ATP5PO and ATP5MF) or (ATP5PD and ATP5MG and ATP5MGL and DMAC2L and NSF and ATP5F1A and ATP5F1B and ATP5F1C and ATP5F1D and ATP5F1E and ATP5PB and ATP5MC1 and ATP5ME and ATP5PF and ATP5PO and ATP5MF) or (ATP5PD and ATP5MG and ATP5MGL and DMAC2L and NSF and ATP5F1A and ATP5F1B and ATP5F1C and ATP5F1D and ATP5F1E and ATP5PB and ATP5MC1 and ATP5ME and ATP5PF and ATP5PO and ATP5MF) or (ATP5PD and ATP5MG and ATP5MGL and DMAC2L and NSF and ATP5F1A and ATP5F1B and ATP5F1C and ATP5F1D and ATP5F1E and ATP5PB and ATP5MC1 and ATP5ME and ATP5PF and ATP5PO and ATP5MF) or (ATP5PD and ATP5MG and ATP5MGL and DMAC2L and NSF and ATP5F1A and ATP5F1B and ATP5F1C and ATP5F1D and ATP5F1E and ATP5PB and ATP5MC1 and ATP5ME and ATP5PF and ATP5PO and ATP5MF) or (ATP5PD and ATP5MG and ATP5MGL and DMAC2L and NSF and ATP5F1A and ATP5F1B and ATP5F1C and ATP5F1D and ATP5F1E and ATP5PB and ATP5MC1 and ATP5ME and ATP5PF and ATP5PO and ATP5MF) or (ATP5PD and ATP5MG and ATP5MGL and DMAC2L and NSF and ATP5F1A and ATP5F1B and ATP5F1C and ATP5F1D and ATP5F1E and ATP5PB and ATP5MC1 and ATP5ME and ATP5PF and ATP5PO and ATP5MF) or (ATP5PD and ATP5MG and ATP5MGL and DMAC2L and NSF and ATP5F1A and ATP5F1B and ATP5F1C and ATP5F1D and ATP5F1E and ATP5PB and ATP5MC1 and ATP5ME and ATP5PF and ATP5PO and ATP5MF) or (ATP5PD and ATP5MG and ATP5MGL and DMAC2L and NSF and ATP5F1A and ATP5F1B and ATP5F1C and ATP5F1D and ATP5F1E and ATP5PB and ATP5MC1 and ATP5ME and ATP5PF and ATP5PO and ATP5MF) or (ATP5PD and ATP5MG and ATP5MGL and DMAC2L and NSF and ATP5F1A and ATP5F1B and ATP5F1C and ATP5F1D and ATP5F1E and ATP5PB and ATP5MC1 and ATP5ME and ATP5PF and ATP5PO and ATP5MF) or (ATP5PD and ATP5MG and ATP5MGL and DMAC2L and NSF and ATP5F1A and ATP5F1B and ATP5F1C and ATP5F1D and ATP5F1E and ATP5PB and ATP5MC1 and ATP5ME and ATP5PF and ATP5PO and ATP5MF) or (ATP5PD and ATP5MG and ATP5MGL and DMAC2L and NSF and ATP5F1A and ATP5F1B and ATP5F1C and ATP5F1D and ATP5F1E and ATP5PB and ATP5MC1 and ATP5ME and ATP5PF and ATP5PO and ATP5MF) or (ATP5PD and ATP5MG and ATP5MGL and DMAC2L and NSF and ATP5F1A and ATP5F1B and ATP5F1C and ATP5F1D and ATP5F1E and ATP5PB and ATP5MC1 and ATP5ME and ATP5PF and ATP5PO and ATP5MF) or (ATP5PD and ATP5MG and ATP5MGL and DMAC2L and NSF and ATP5F1A and ATP5F1B and ATP5F1C and ATP5F1D and ATP5F1E and ATP5PB and ATP5MC1 and ATP5ME and ATP5PF and ATP5PO and ATP5MF) or (ATP5PD and ATP5MG and ATP5MGL and DMAC2L and NSF and ATP5F1A and ATP5F1B and ATP5F1C and ATP5F1D and ATP5F1E and ATP5PB and ATP5MC1 and ATP5ME and ATP5PF and ATP5PO and ATP5MF) or (ATP5PD and ATP5MG and ATP5MGL and DMAC2L and NSF and ATP5F1A and ATP5F1B and ATP5F1C and ATP5F1D and ATP5F1E and ATP5PB and ATP5MC1 and ATP5ME and ATP5PF and ATP5PO and ATP5MF) or (ATP5PD and ATP5MG and ATP5MGL and DMAC2L and NSF and ATP5F1A and ATP5F1B and ATP5F1C and ATP5F1D and ATP5F1E and ATP5PB and ATP5MC1 and ATP5ME and ATP5PF and ATP5PO and ATP5MF) or (ATP5PD and ATP5MG and ATP5MGL and DMAC2L and NSF and ATP5F1A and ATP5F1B and ATP5F1C and ATP5F1D and ATP5F1E and ATP5PB and ATP5MC1 and ATP5ME and ATP5PF and ATP5PO and ATP5MF) or (ATP5PD and ATP5MG and ATP5MGL and DMAC2L and NSF and ATP5F1A and ATP5F1B and ATP5F1C and ATP5F1D and ATP5F1E and ATP5PB and ATP5MC1 and ATP5ME and ATP5PF and ATP5PO and ATP5MF) or (ATP5PD and ATP5MG and ATP5MGL and DMAC2L and NSF and ATP5F1A and ATP5F1B and ATP5F1C and ATP5F1D and ATP5F1E and ATP5PB and ATP5MC1 and ATP5ME and ATP5PF and ATP5PO and ATP5MF) or (ATP5PD and ATP5MG and ATP5MGL and DMAC2L and NSF and ATP5F1A and ATP5F1B and ATP5F1C and ATP5F1D and ATP5F1E and ATP5PB and ATP5MC1 and ATP5ME and ATP5PF and ATP5PO and ATP5MF) or (ATP5PD and ATP5MG and ATP5MGL and DMAC2L and NSF and ATP5F1A and ATP5F1B and ATP5F1C and ATP5F1D and ATP5F1E and ATP5PB and ATP5MC1 and ATP5ME and ATP5PF and ATP5PO and ATP5MF) or (ATP5PD and ATP5MG and ATP5MGL and DMAC2L and NSF and ATP5F1A and ATP5F1B and ATP5F1C and ATP5F1D and ATP5F1E and ATP5PB and ATP5MC1 and ATP5ME and ATP5PF and ATP5PO and ATP5MF) or (ATP5PD and ATP5MG and ATP5MGL and DMAC2L and NSF and ATP5F1A and ATP5F1B and ATP5F1C and ATP5F1D and ATP5F1E and ATP5PB and ATP5MC1 and ATP5ME and ATP5PF and ATP5PO and ATP5MF) or (ATP5PD and ATP5MG and ATP5MGL and DMAC2L and NSF and ATP5F1A and ATP5F1B and ATP5F1C and ATP5F1D and ATP5F1E and ATP5PB and ATP5MC2 and ATP5ME and ATP5PF and ATP5PO and ATP5MF) or (ATP5PD and ATP5MG and ATP5MGL and DMAC2L and NSF and ATP5F1A and ATP5F1B and ATP5F1C and ATP5F1D and ATP5F1E and ATP5PB and ATP5MC2 and ATP5ME and ATP5PF and ATP5PO and ATP5MF) or (ATP5PD and ATP5MG and ATP5MGL and DMAC2L and NSF and ATP5F1A and ATP5F1B and ATP5F1C and ATP5F1D and ATP5F1E and ATP5PB and ATP5MC2 and ATP5ME and ATP5PF and ATP5PO and ATP5MF) or (ATP5PD and ATP5MG and ATP5MGL and DMAC2L and NSF and ATP5F1A and ATP5F1B and ATP5F1C and ATP5F1D and ATP5F1E and ATP5PB and ATP5MC2 and ATP5ME and ATP5PF and ATP5PO and ATP5MF) or (ATP5PD and ATP5MG and ATP5MGL and DMAC2L and NSF and ATP5F1A and ATP5F1B and ATP5F1C and ATP5F1D and ATP5F1E and ATP5PB and ATP5MC2 and ATP5ME and ATP5PF and ATP5PO and ATP5MF) or (ATP5PD and ATP5MG and ATP5MGL and DMAC2L and NSF and ATP5F1A and ATP5F1B and ATP5F1C and ATP5F1D and ATP5F1E and ATP5PB and ATP5MC2 and ATP5ME and ATP5PF and ATP5PO and ATP5MF) or (ATP5PD and ATP5MG and ATP5MGL and DMAC2L and NSF and ATP5F1A and ATP5F1B and ATP5F1C and ATP5F1D and ATP5F1E and ATP5PB and ATP5MC2 and ATP5ME and ATP5PF and ATP5PO and ATP5MF) or (ATP5PD and ATP5MG and ATP5MGL and DMAC2L and NSF and ATP5F1A and ATP5F1B and ATP5F1C and ATP5F1D and ATP5F1E and ATP5PB and ATP5MC2 and ATP5ME and ATP5PF and ATP5PO and ATP5MF) or (ATP5PD and ATP5MG and ATP5MGL and DMAC2L and NSF and ATP5F1A and ATP5F1B and ATP5F1C and ATP5F1D and ATP5F1E and ATP5PB and ATP5MC2 and ATP5ME and ATP5PF and ATP5PO and ATP5MF) or (ATP5PD and ATP5MG and ATP5MGL and DMAC2L and NSF and ATP5F1A and ATP5F1B and ATP5F1C and ATP5F1D and ATP5F1E and ATP5PB and ATP5MC2 and ATP5ME and ATP5PF and ATP5PO and ATP5MF) or (ATP5PD and ATP5MG and ATP5MGL and DMAC2L and NSF and ATP5F1A and ATP5F1B and ATP5F1C and ATP5F1D and ATP5F1E and ATP5PB and ATP5MC2 and ATP5ME and ATP5PF and ATP5PO and ATP5MF) or (ATP5PD and ATP5MG and ATP5MGL and DMAC2L and NSF and ATP5F1A and ATP5F1B and ATP5F1C and ATP5F1D and ATP5F1E and ATP5PB and ATP5MC2 and ATP5ME and ATP5PF and ATP5PO and ATP5MF) or (ATP5PD and ATP5MG and ATP5MGL and DMAC2L and NSF and ATP5F1A and ATP5F1B and ATP5F1C and ATP5F1D and ATP5F1E and ATP5PB and ATP5MC2 and ATP5ME and ATP5PF and ATP5PO and ATP5MF) or (ATP5PD and ATP5MG and ATP5MGL and DMAC2L and NSF and ATP5F1A and ATP5F1B and ATP5F1C and ATP5F1D and ATP5F1E and ATP5PB and ATP5MC2 and ATP5ME and ATP5PF and ATP5PO and ATP5MF) or (ATP5PD and ATP5MG and ATP5MGL and DMAC2L and NSF and ATP5F1A and ATP5F1B and ATP5F1C and ATP5F1D and ATP5F1E and ATP5PB and ATP5MC2 and ATP5ME and ATP5PF and ATP5PO and ATP5MF) or (ATP5PD and ATP5MG and ATP5MGL and DMAC2L and NSF and ATP5F1A and ATP5F1B and ATP5F1C and ATP5F1D and ATP5F1E and ATP5PB and ATP5MC2 and ATP5ME and ATP5PF and ATP5PO and ATP5MF) or (ATP5PD and ATP5MG and ATP5MGL and DMAC2L and NSF and ATP5F1A and ATP5F1B and ATP5F1C and ATP5F1D and ATP5F1E and ATP5PB and ATP5MC2 and ATP5ME and ATP5PF and ATP5PO and ATP5MF) or (ATP5PD and ATP5MG and ATP5MGL and DMAC2L and NSF and ATP5F1A and ATP5F1B and ATP5F1C and ATP5F1D and ATP5F1E and ATP5PB and ATP5MC2 and ATP5ME and ATP5PF and ATP5PO and ATP5MF) or (ATP5PD and ATP5MG and ATP5MGL and DMAC2L and NSF and ATP5F1A and ATP5F1B and ATP5F1C and ATP5F1D and ATP5F1E and ATP5PB and ATP5MC2 and ATP5ME and ATP5PF and ATP5PO and ATP5MF) or (ATP5PD and ATP5MG and ATP5MGL and DMAC2L and NSF and ATP5F1A and ATP5F1B and ATP5F1C and ATP5F1D and ATP5F1E and ATP5PB and ATP5MC2 and ATP5ME and ATP5PF and ATP5PO and ATP5MF) or (ATP5PD and ATP5MG and ATP5MGL and DMAC2L and NSF and ATP5F1A and ATP5F1B and ATP5F1C and ATP5F1D and ATP5F1E and ATP5PB and ATP5MC2 and ATP5ME and ATP5PF and ATP5PO and ATP5MF) or (ATP5PD and ATP5MG and ATP5MGL and DMAC2L and NSF and ATP5F1A and ATP5F1B and ATP5F1C and ATP5F1D and ATP5F1E and ATP5PB and ATP5MC2 and ATP5ME and ATP5PF and ATP5PO and ATP5MF) or (ATP5PD and ATP5MG and ATP5MGL and DMAC2L and NSF and ATP5F1A and ATP5F1B and ATP5F1C and ATP5F1D and ATP5F1E and ATP5PB and ATP5MC2 and ATP5ME and ATP5PF and ATP5PO and ATP5MF) or (ATP5PD and ATP5MG and ATP5MGL and DMAC2L and NSF and ATP5F1A and ATP5F1B and ATP5F1C and ATP5F1D and ATP5F1E and ATP5PB and ATP5MC2 and ATP5ME and ATP5PF and ATP5PO and ATP5MF) or (ATP5PD and ATP5MG and ATP5MGL and DMAC2L and NSF and ATP5F1A and ATP5F1B and ATP5F1C and ATP5F1D and ATP5F1E and ATP5PB and ATP5MC2 and ATP5ME and ATP5PF and ATP5PO and ATP5MF) or (ATP5PD and ATP5MG and ATP5MGL and DMAC2L and NSF and ATP5F1A and ATP5F1B and ATP5F1C and ATP5F1D and ATP5F1E and ATP5PB and ATP5MC2 and ATP5ME and ATP5PF and ATP5PO and ATP5MF) or (ATP5PD and ATP5MG and ATP5MGL and DMAC2L and NSF and ATP5F1A and ATP5F1B and ATP5F1C and ATP5F1D and ATP5F1E and ATP5PB and ATP5MC2 and ATP5ME and ATP5PF and ATP5PO and ATP5MF) or (ATP5PD and ATP5MG and ATP5MGL and DMAC2L and NSF and ATP5F1A and ATP5F1B and ATP5F1C and ATP5F1D and ATP5F1E and ATP5PB and ATP5MC2 and ATP5ME and ATP5PF and ATP5PO and ATP5MF) or (ATP5PD and ATP5MG and ATP5MGL and DMAC2L and NSF and ATP5F1A and ATP5F1B and ATP5F1C and ATP5F1D and ATP5F1E and ATP5PB and ATP5MC2 and ATP5ME and ATP5PF and ATP5PO and ATP5MF) or (ATP5PD and ATP5MG and ATP5MGL and DMAC2L and NSF and ATP5F1A and ATP5F1B and ATP5F1C and ATP5F1D and ATP5F1E and ATP5PB and ATP5MC2 and ATP5ME and ATP5PF and ATP5PO and ATP5MF) or (ATP5PD and ATP5MG and ATP5MGL and DMAC2L and NSF and ATP5F1A and ATP5F1B and ATP5F1C and ATP5F1D and ATP5F1E and ATP5PB and ATP5MC3 and ATP5ME and ATP5PF and ATP5PO and ATP5MF) or (ATP5PD and ATP5MG and ATP5MGL and DMAC2L and NSF and ATP5F1A and ATP5F1B and ATP5F1C and ATP5F1D and ATP5F1E and ATP5PB and ATP5MC3 and ATP5ME and ATP5PF and ATP5PO and ATP5MF) or (ATP5PD and ATP5MG and ATP5MGL and DMAC2L and NSF and ATP5F1A and ATP5F1B and ATP5F1C and ATP5F1D and ATP5F1E and ATP5PB and ATP5MC3 and ATP5ME and ATP5PF and ATP5PO and ATP5MF) or (ATP5PD and ATP5MG and ATP5MGL and DMAC2L and NSF and ATP5F1A and ATP5F1B and ATP5F1C and ATP5F1D and ATP5F1E and ATP5PB and ATP5MC3 and ATP5ME and ATP5PF and ATP5PO and ATP5MF) or (ATP5PD and ATP5MG and ATP5MGL and DMAC2L and NSF and ATP5F1A and ATP5F1B and ATP5F1C and ATP5F1D and ATP5F1E and ATP5PB and ATP5MC3 and ATP5ME and ATP5PF and ATP5PO and ATP5MF) or (ATP5PD and ATP5MG and ATP5MGL and DMAC2L and NSF and ATP5F1A and ATP5F1B and ATP5F1C and ATP5F1D and ATP5F1E and ATP5PB and ATP5MC3 and ATP5ME and ATP5PF and ATP5PO and ATP5MF) or (ATP5PD and ATP5MG and ATP5MGL and DMAC2L and NSF and ATP5F1A and ATP5F1B and ATP5F1C and ATP5F1D and ATP5F1E and ATP5PB and ATP5MC3 and ATP5ME and ATP5PF and ATP5PO and ATP5MF) or (ATP5PD and ATP5MG and ATP5MGL and DMAC2L and NSF and ATP5F1A and ATP5F1B and ATP5F1C and ATP5F1D and ATP5F1E and ATP5PB and ATP5MC3 and ATP5ME and ATP5PF and ATP5PO and ATP5MF) or (ATP5PD and ATP5MG and ATP5MGL and DMAC2L and NSF and ATP5F1A and ATP5F1B and ATP5F1C and ATP5F1D and ATP5F1E and ATP5PB and ATP5MC3 and ATP5ME and ATP5PF and ATP5PO and ATP5MF) or (ATP5PD and ATP5MG and ATP5MGL and DMAC2L and NSF and ATP5F1A and ATP5F1B and ATP5F1C and ATP5F1D and ATP5F1E and ATP5PB and ATP5MC3 and ATP5ME and ATP5PF and ATP5PO and ATP5MF) or (ATP5PD and ATP5MG and ATP5MGL and DMAC2L and NSF and ATP5F1A and ATP5F1B and ATP5F1C and ATP5F1D and ATP5F1E and ATP5PB and ATP5MC3 and ATP5ME and ATP5PF and ATP5PO and ATP5MF) or (ATP5PD and ATP5MG and ATP5MGL and DMAC2L and NSF and ATP5F1A and ATP5F1B and ATP5F1C and ATP5F1D and ATP5F1E and ATP5PB and ATP5MC3 and ATP5ME and ATP5PF and ATP5PO and ATP5MF) or (ATP5PD and ATP5MG and ATP5MGL and DMAC2L and NSF and ATP5F1A and ATP5F1B and ATP5F1C and ATP5F1D and ATP5F1E and ATP5PB and ATP5MC3 and ATP5ME and ATP5PF and ATP5PO and ATP5MF) or (ATP5PD and ATP5MG and ATP5MGL and DMAC2L and NSF and ATP5F1A and ATP5F1B and ATP5F1C and ATP5F1D and ATP5F1E and ATP5PB and ATP5MC3 and ATP5ME and ATP5PF and ATP5PO and ATP5MF) or (ATP5PD and ATP5MG and ATP5MGL and DMAC2L and NSF and ATP5F1A and ATP5F1B and ATP5F1C and ATP5F1D and ATP5F1E and ATP5PB and ATP5MC3 and ATP5ME and ATP5PF and ATP5PO and ATP5MF) or (ATP5PD and ATP5MG and ATP5MGL and DMAC2L and NSF and ATP5F1A and ATP5F1B and ATP5F1C and ATP5F1D and ATP5F1E and ATP5PB and ATP5MC3 and ATP5ME and ATP5PF and ATP5PO and ATP5MF) or (ATP5PD and ATP5MG and ATP5MGL and DMAC2L and NSF and ATP5F1A and ATP5F1B and ATP5F1C and ATP5F1D and ATP5F1E and ATP5PB and ATP5MC3 and ATP5ME and ATP5PF and ATP5PO and ATP5MF) or (ATP5PD and ATP5MG and ATP5MGL and DMAC2L and NSF and ATP5F1A and ATP5F1B and ATP5F1C and ATP5F1D and ATP5F1E and ATP5PB and ATP5MC3 and ATP5ME and ATP5PF and ATP5PO and ATP5MF) or (ATP5PD and ATP5MG and ATP5MGL and DMAC2L and NSF and ATP5F1A and ATP5F1B and ATP5F1C and ATP5F1D and ATP5F1E and ATP5PB and ATP5MC3 and ATP5ME and ATP5PF and ATP5PO and ATP5MF) or (ATP5PD and ATP5MG and ATP5MGL and DMAC2L and NSF and ATP5F1A and ATP5F1B and ATP5F1C and ATP5F1D and ATP5F1E and ATP5PB and ATP5MC3 and ATP5ME and ATP5PF and ATP5PO and ATP5MF) or (ATP5PD and ATP5MG and ATP5MGL and DMAC2L and NSF and ATP5F1A and ATP5F1B and ATP5F1C and ATP5F1D and ATP5F1E and ATP5PB and ATP5MC3 and ATP5ME and ATP5PF and ATP5PO and ATP5MF) or (ATP5PD and ATP5MG and ATP5MGL and DMAC2L and NSF and ATP5F1A and ATP5F1B and ATP5F1C and ATP5F1D and ATP5F1E and ATP5PB and ATP5MC3 and ATP5ME and ATP5PF and ATP5PO and ATP5MF) or (ATP5PD and ATP5MG and ATP5MGL and DMAC2L and NSF and ATP5F1A and ATP5F1B and ATP5F1C and ATP5F1D and ATP5F1E and ATP5PB and ATP5MC3 and ATP5ME and ATP5PF and ATP5PO and ATP5MF) or (ATP5PD and ATP5MG and ATP5MGL and DMAC2L and NSF and ATP5F1A and ATP5F1B and ATP5F1C and ATP5F1D and ATP5F1E and ATP5PB and ATP5MC3 and ATP5ME and ATP5PF and ATP5PO and ATP5MF) or (ATP5PD and ATP5MG and ATP5MGL and DMAC2L and NSF and ATP5F1A and ATP5F1B and ATP5F1C and ATP5F1D and ATP5F1E and ATP5PB and ATP5MC3 and ATP5ME and ATP5PF and ATP5PO and ATP5MF) or (ATP5PD and ATP5MG and ATP5MGL and DMAC2L and NSF and ATP5F1A and ATP5F1B and ATP5F1C and ATP5F1D and ATP5F1E and ATP5PB and ATP5MC3 and ATP5ME and ATP5PF and ATP5PO and ATP5MF) or (ATP5PD and ATP5MG and ATP5MGL and DMAC2L and NSF and ATP5F1A and ATP5F1B and ATP5F1C and ATP5F1D and ATP5F1E and ATP5PB and ATP5MC3 and ATP5ME and ATP5PF and ATP5PO and ATP5MF) or (ATP5PD and ATP5MG and ATP5MGL and DMAC2L and NSF and ATP5F1A and ATP5F1B and ATP5F1C and ATP5F1D and ATP5F1E and ATP5PB and ATP5MC3 and ATP5ME and ATP5PF and ATP5PO and ATP5MF) or (ATP5PD and ATP5MG and ATP5MGL and DMAC2L and NSF and ATP5F1A and ATP5F1B and ATP5F1C and ATP5F1D and ATP5F1E and ATP5PB and ATP5MC3 and ATP5ME and ATP5PF and ATP5PO and ATP5MF) or (ATP5PD and ATP5MG and ATP5MGL and DMAC2L and NSF and ATP5F1A and ATP5F1B and ATP5F1C and ATP5F1D and ATP5F1E and ATP5PB and ATP5MC3 and ATP5ME and ATP5PF and ATP5PO and ATP5MF) or (ATP5PD and ATP5MG and ATP5MGL and DMAC2L and NSF and ATP5F1A and ATP5F1B and ATP5F1C and ATP5F1D and ATP5F1E and ATP5PB and ATP5MC3 and ATP5ME and ATP5PF and ATP5PO and ATP5MF) or (ATP5PD and ATP5MG and ATP5MGL and DMAC2L and NSF and ATP5F1A and ATP5F1B and ATP5F1C and ATP5F1D and ATP5F1E and ATP5PB and ATP5MC3 and ATP5ME and ATP5PF and ATP5PO and ATP5MF) or (ATP5PD and ATP5MG and ATP5MGL and DMAC2L and NSF and ATP5F1A and ATP5F1B and ATP5F1C and ATP5F1D and ATP5F1E and ATP5PB and ATP5MC3 and ATP5ME and ATP5PF and ATP5PO and ATP5MF) or (ATP5PD and ATP5MG and ATP5MGL and DMAC2L and NSF and ATP5F1A and ATP5F1B and ATP5F1C and ATP5F1D and ATP5F1E and ATP5PB and ATP5MC3 and ATP5ME and ATP5PF and ATP5PO and ATP5MF) or (ATP5PD and ATP5MG and ATP5MGL and DMAC2L and NSF and ATP5F1A and ATP5F1B and ATP5F1C and ATP5F1D and ATP5F1E and ATP5PB and ATP5MC3 and ATP5ME and ATP5PF and ATP5PO and ATP5MF) or (ATP5PD and ATP5MG and ATP5MGL and DMAC2L and NSF and ATP5F1A and ATP5F1B and ATP5F1C and ATP5F1D and ATP5F1E and ATP5PB and ATP5MC3 and ATP5ME and ATP5PF and ATP5PO and ATP5MF) or (ATP5PD and ATP5MG and ATP5MGL and DMAC2L and NSF and ATP5F1A and ATP5F1B and ATP5F1C and ATP5F1D and ATP5F1E and ATP5PB and ATP5MC3 and ATP5ME and ATP5PF and ATP5PO and ATP5MF) or (ATP5PD and ATP5MG and ATP5MGL and DMAC2L and NSF and ATP5F1A and ATP5F1B and ATP5F1C and ATP5F1D and ATP5F1E and ATP5PB and ATP5MC3 and ATP5ME and ATP5PF and ATP5PO and ATP5MF) or (ATP5PD and ATP5MG and ATP5MGL and DMAC2L and NSF and ATP5F1A and ATP5F1B and ATP5F1C and ATP5F1D and ATP5F1E and ATP5PB and ATP5MC3 and ATP5ME and ATP5PF and ATP5PO and ATP5MF) or (ATP5PD and ATP5MG and ATP5MGL and DMAC2L and NSF and ATP5F1A and ATP5F1B and ATP5F1C and ATP5F1D and ATP5F1E and ATP5PB and ATP5MC3 and ATP5ME and ATP5PF and ATP5PO and ATP5MF) or (ATP5PD and ATP5MG and ATP5MGL and DMAC2L and NSF and ATP5F1A and ATP5F1B and ATP5F1C and ATP5F1D and ATP5F1E and ATP5PB and ATP5MC3 and ATP5ME and ATP5PF and ATP5PO and ATP5MF) or (ATP5PD and ATP5MG and ATP5MGL and DMAC2L and NSF and ATP5F1A and ATP5F1B and ATP5F1C and ATP5F1D and ATP5F1E and ATP5PB and ATP5MC3 and ATP5ME and ATP5PF and ATP5PO and ATP5MF) or (ATP5PD and ATP5MG and ATP5MGL and DMAC2L and NSF and ATP5F1A and ATP5F1B and ATP5F1C and ATP5F1D and ATP5F1E and ATP5PB and ATP5MC3 and ATP5ME and ATP5PF and ATP5PO and ATP5MF) or (ATP5PD and ATP5MG and ATP5MGL and DMAC2L and NSF and ATP5F1A and ATP5F1B and ATP5F1C and ATP5F1D and ATP5F1E and ATP5PB and ATP5MC3 and ATP5ME and ATP5PF and ATP5PO and ATP5MF) or (ATP5PD and ATP5MG and ATP5MGL and DMAC2L and NSF and ATP5F1A and ATP5F1B and ATP5F1C and ATP5F1D and ATP5F1E and ATP5PB and ATP5MC3 and ATP5ME and ATP5PF and ATP5PO and ATP5MF) or (ATP5PD and ATP5MG and ATP5MGL and DMAC2L and NSF and ATP5F1A and ATP5F1B and ATP5F1C and ATP5F1D and ATP5F1E and ATP5PB and ATP5MC1 and ATP5ME and ATP5PF and ATP5PO and ATP5MF) or (ATP5PD and ATP5MG and ATP5MGL and DMAC2L and NSF and ATP5F1A and ATP5F1B and ATP5F1C and ATP5F1D and ATP5F1E and ATP5PB and ATP5MC1 and ATP5ME and ATP5PF and ATP5PO and ATP5MF) or (ATP5PD and ATP5MG and ATP5MGL and DMAC2L and NSF and ATP5F1A and ATP5F1B and ATP5F1C and ATP5F1D and ATP5F1E and ATP5PB and ATP5MC1 and ATP5ME and ATP5PF and ATP5PO and ATP5MF) or (ATP5PD and ATP5MG and ATP5MGL and DMAC2L and NSF and ATP5F1A and ATP5F1B and ATP5F1C and ATP5F1D and ATP5F1E and ATP5PB and ATP5MC1 and ATP5ME and ATP5PF and ATP5PO and ATP5MF) or (ATP5PD and ATP5MG and ATP5MGL and DMAC2L and NSF and ATP5F1A and ATP5F1B and ATP5F1C and ATP5F1D and ATP5F1E and ATP5PB and ATP5MC1 and ATP5ME and ATP5PF and ATP5PO and ATP5MF) or (ATP5PD and ATP5MG and ATP5MGL and DMAC2L and NSF and ATP5F1A and ATP5F1B and ATP5F1C and ATP5F1D and ATP5F1E and ATP5PB and ATP5MC1 and ATP5ME and ATP5PF and ATP5PO and ATP5MF) or (ATP5PD and ATP5MG and ATP5MGL and DMAC2L and NSF and ATP5F1A and ATP5F1B and ATP5F1C and ATP5F1D and ATP5F1E and ATP5PB and ATP5MC1 and ATP5ME and ATP5PF and ATP5PO and ATP5MF) or (ATP5PD and ATP5MG and ATP5MGL and DMAC2L and NSF and ATP5F1A and ATP5F1B and ATP5F1C and ATP5F1D and ATP5F1E and ATP5PB and ATP5MC1 and ATP5ME and ATP5PF and ATP5PO and ATP5MF) or (ATP5PD and ATP5MG and ATP5MGL and DMAC2L and NSF and ATP5F1A and ATP5F1B and ATP5F1C and ATP5F1D and ATP5F1E and ATP5PB and ATP5MC1 and ATP5ME and ATP5PF and ATP5PO and ATP5MF) or (ATP5PD and ATP5MG and ATP5MGL and DMAC2L and NSF and ATP5F1A and ATP5F1B and ATP5F1C and ATP5F1D and ATP5F1E and ATP5PB and ATP5MC1 and ATP5ME and ATP5PF and ATP5PO and ATP5MF) or (ATP5PD and ATP5MG and ATP5MGL and DMAC2L and NSF and ATP5F1A and ATP5F1B and ATP5F1C and ATP5F1D and ATP5F1E and ATP5PB and ATP5MC1 and ATP5ME and ATP5PF and ATP5PO and ATP5MF) or (ATP5PD and ATP5MG and ATP5MGL and DMAC2L and NSF and ATP5F1A and ATP5F1B and ATP5F1C and ATP5F1D and ATP5F1E and ATP5PB and ATP5MC1 and ATP5ME and ATP5PF and ATP5PO and ATP5MF) or (ATP5PD and ATP5MG and ATP5MGL and DMAC2L and NSF and ATP5F1A and ATP5F1B and ATP5F1C and ATP5F1D and ATP5F1E and ATP5PB and ATP5MC1 and ATP5ME and ATP5PF and ATP5PO and ATP5MF) or (ATP5PD and ATP5MG and ATP5MGL and DMAC2L and NSF and ATP5F1A and ATP5F1B and ATP5F1C and ATP5F1D and ATP5F1E and ATP5PB and ATP5MC1 and ATP5ME and ATP5PF and ATP5PO and ATP5MF) or (ATP5PD and ATP5MG and ATP5MGL and DMAC2L and NSF and ATP5F1A and ATP5F1B and ATP5F1C and ATP5F1D and ATP5F1E and ATP5PB and ATP5MC1 and ATP5ME and ATP5PF and ATP5PO and ATP5MF) or (ATP5PD and ATP5MG and ATP5MGL and DMAC2L and NSF and ATP5F1A and ATP5F1B and ATP5F1C and ATP5F1D and ATP5F1E and ATP5PB and ATP5MC1 and ATP5ME and ATP5PF and ATP5PO and ATP5MF) or (ATP5PD and ATP5MG and ATP5MGL and DMAC2L and NSF and ATP5F1A and ATP5F1B and ATP5F1C and ATP5F1D and ATP5F1E and ATP5PB and ATP5MC1 and ATP5ME and ATP5PF and ATP5PO and ATP5MF) or (ATP5PD and ATP5MG and ATP5MGL and DMAC2L and NSF and ATP5F1A and ATP5F1B and ATP5F1C and ATP5F1D and ATP5F1E and ATP5PB and ATP5MC1 and ATP5ME and ATP5PF and ATP5PO and ATP5MF) or (ATP5PD and ATP5MG and ATP5MGL and DMAC2L and NSF and ATP5F1A and ATP5F1B and ATP5F1C and ATP5F1D and ATP5F1E and ATP5PB and ATP5MC1 and ATP5ME and ATP5PF and ATP5PO and ATP5MF) or (ATP5PD and ATP5MG and ATP5MGL and DMAC2L and NSF and ATP5F1A and ATP5F1B and ATP5F1C and ATP5F1D and ATP5F1E and ATP5PB and ATP5MC1 and ATP5ME and ATP5PF and ATP5PO and ATP5MF) or (ATP5PD and ATP5MG and ATP5MGL and DMAC2L and NSF and ATP5F1A and ATP5F1B and ATP5F1C and ATP5F1D and ATP5F1E and ATP5PB and ATP5MC1 and ATP5ME and ATP5PF and ATP5PO and ATP5MF) or (ATP5PD and ATP5MG and ATP5MGL and DMAC2L and NSF and ATP5F1A and ATP5F1B and ATP5F1C and ATP5F1D and ATP5F1E and ATP5PB and ATP5MC1 and ATP5ME and ATP5PF and ATP5PO and ATP5MF) or (ATP5PD and ATP5MG and ATP5MGL and DMAC2L and NSF and ATP5F1A and ATP5F1B and ATP5F1C and ATP5F1D and ATP5F1E and ATP5PB and ATP5MC1 and ATP5ME and ATP5PF and ATP5PO and ATP5MF) or (ATP5PD and ATP5MG and ATP5MGL and DMAC2L and NSF and ATP5F1A and ATP5F1B and ATP5F1C and ATP5F1D and ATP5F1E and ATP5PB and ATP5MC1 and ATP5ME and ATP5PF and ATP5PO and ATP5MF) or (ATP5PD and ATP5MG and ATP5MGL and DMAC2L and NSF and ATP5F1A and ATP5F1B and ATP5F1C and ATP5F1D and ATP5F1E and ATP5PB and ATP5MC1 and ATP5ME and ATP5PF and ATP5PO and ATP5MF) or (ATP5PD and ATP5MG and ATP5MGL and DMAC2L and NSF and ATP5F1A and ATP5F1B and ATP5F1C and ATP5F1D and ATP5F1E and ATP5PB and ATP5MC1 and ATP5ME and ATP5PF and ATP5PO and ATP5MF) or (ATP5PD and ATP5MG and ATP5MGL and DMAC2L and NSF and ATP5F1A and ATP5F1B and ATP5F1C and ATP5F1D and ATP5F1E and ATP5PB and ATP5MC1 and ATP5ME and

Subsystem: Oxidative Phosphorylation